De Novo Triacylglycerol Biosynthesis TG(18:0/18:3(9Z,12Z,15Z)/24:0) (SMP0089942, PW090962)

Organism: Rattus norvegicus
Category: Metabolic

Description
A triglyceride (TG, triacylglycerol, TAG, or triacylglyceride) is an ester derived from glycerol and three fatty acids. Triglycerides are the main constituents of body fat in humans and other animals, as well as vegetable fat. They are also present in the blood to enable the bidirectional transference of adipose fat and blood glucose from the liver, and are a major component of human skin oils (Wikipedia). De novo biosynthesis of triglycerides is also known as the phosphatidic acid pathway, and it is mainly associated with the liver and adipose tissue. All membrane-localized enzymes are coloured dark green in the image. First, dihydroxyacetone phosphate (or glycerone phosphate) from glycolysis is used by the cytosolic enzyme glycerol-3-phosphate dehydrogenase [NAD(+)] to synthesize sn-glycerol 3-phosphate. Second, the mitochondrial outer membrane enzyme glycerol-3-phosphate acyltransferase esterifies an acyl-group to the sn-1 position of sn-glycerol 3-phosphate to form 1-acyl-sn-glycerol 3-phosphate (lysophosphatidic acid or LPA). The next three steps are localized to the endoplasmic reticulum membrane. The enzyme 1-acyl-sn-glycerol-3-phosphate acyltransferase converts LPA into phosphatidic acid (1,2-diacyl-sn-glycerol 3-phosphate) by esterifying an acyl-group to the sn-2 position of the glycerol backbone. Next, magnesium-dependent phosphatidate phosphatase catalyzes the conversion of phosphatidic acid into diacylglycerol. Last, the enzyme diacylglycerol O-acyltransferase synthesizes triacylglycerol from diacylglycerol and a fatty acyl-CoA.

Proteins
Glycerol-3-phosphate dehydrogenase [NAD(+)] (Gpd1l, D3ZAP9); Glycerol-3-phosphate acyltransferase 2, mitochondrial (Gpat2, D3ZI76); 1-acylglycerol-3-phosphate O-acyltransferase 1; Lipin 2; Diacylglycerol O-acyltransferase 1 (Dgat1, Q9ERM3)

Metabolites
Coenzyme A; DG(18:0/18:3(9Z,12Z,15Z)/0:0); Dihydroxyacetone phosphate; Glycerol 3-phosphate; Hydrogen Ion; LPA(18:0/0:0); NAD; NADH; PA(18:0/18:3(9Z,12Z,15Z)); Phosphate; Stearoyl-CoA; TG(18:0/18:3(9Z,12Z,15Z)/24:0); Tetracosanoyl-CoA; Water; alpha-Linolenoyl-CoA

Reactions
1. NADH + Dihydroxyacetone phosphate + Hydrogen Ion => NAD + Glycerol 3-phosphate; catalysed by Glycerol-3-phosphate dehydrogenase [NAD(+)], cytoplasmic (Gpd1l)
2. Stearoyl-CoA + Glycerol 3-phosphate => Coenzyme A + LPA(18:0/0:0); catalysed by Glycerol-3-phosphate acyltransferase 2, mitochondrial (Gpat2)
3. Transport: LPA(18:0/0:0) [Mitochondrial Outer Membrane] => LPA(18:0/0:0) [Endoplasmic Reticulum Membrane]
4. LPA(18:0/0:0) + alpha-Linolenoyl-CoA => Coenzyme A + PA(18:0/18:3(9Z,12Z,15Z)); catalysed by 1-acylglycerol-3-phosphate O-acyltransferase 1
5. PA(18:0/18:3(9Z,12Z,15Z)) + Water => DG(18:0/18:3(9Z,12Z,15Z)/0:0) + Phosphate; catalysed by Lipin 2
6. Tetracosanoyl-CoA + DG(18:0/18:3(9Z,12Z,15Z)/0:0) => Coenzyme A + TG(18:0/18:3(9Z,12Z,15Z)/24:0); catalysed by Diacylglycerol O-acyltransferase (Dgat1)

Linked pathways
Glycolysis via Dihydroxyacetone phosphate